Pathway: Methane metabolism - Streptococcus agalactiae CNCTC 10/84
KEGG pathway sagn00680
Organism: Streptococcus agalactiae CNCTC 10/84 (Prokaryotes > Bacteria > Bacilli > Streptococcus)
Projected from a reference pathway through KEGG orthologs, so not all of it need apply to this organism.
Class: Metabolism > Energy metabolism

Methane is metabolized principally by methanotrophs and methanogens in the global carbon cycle. Methanotrophs consume methane as the only source of carbon, while methanogens produce methane as a metabolic byproduct. Methylotrophs, which are microorganisms that can obtain energy for growth by oxidizing one-carbon compounds, such as methanol and methane, are situated between methanotrophs and methanogens. Methanogens can obtain energy for growth by converting a limited number of substrates to methane under anaerobic conditions. Three types of methanogenic pathways are known: CO2 to methane, methanol to methane, and acetate to methane. Methanogens use 2-mercaptoethanesulfonate (CoM; coenzyme M) as the terminal methyl carrier in methanogenesis and have four enzymes for CoM biosynthesis. Coenzyme B-Coenzyme M heterodisulfide reductase (Hdr), requiring for the final reaction steps of methanogenic pathway, is divided into two types: cytoplasmic HdrABC in most methanogens and membrane-bound HdrED in Methanosarcina species. In methanotrophs and methyltrophs methane is oxidized to form formaldehyde, which is at the diverging point for further oxidation to CO2 for energy source and assimilation for biosynthesis. There are three pathways that convert formaldehyde to C2 or C3 compounds: serine pathway, ribulose monophosphate pathway, and xylulose monophosphate pathway. The first two pathways are found in prokaryotes and the third is found in yeast. As a special case of methylotrophs, various amines can be used as carbon sources in trimethylamine metabolism.

[Serine biosynthesis, glycerate-3P => serine (module M00020, complete in this genome)]
Step 1: 3-Phospho-D-glycerate => 3-Phosphonooxypyruvate. 3-Phospho-D-glycerate + NAD+ <=> 3-Phosphonooxypyruvate + NADH + H+ (R01513, EC 1.1.1.95). Catalysed by D-3-phosphoglycerate dehydrogenase / 2-oxoglutarate reductase: W903_1566.
Step 2: 3-Phosphonooxypyruvate => O-Phospho-L-serine. O-Phospho-L-serine + 2-Oxoglutarate <=> 3-Phosphonooxypyruvate + L-Glutamate (R04173, EC 2.6.1.52). Catalysed by phosphoserine aminotransferase: serC (W903_1568).
Step 3: O-Phospho-L-serine => L-Serine. O-Phospho-L-serine + H2O <=> L-Serine + Orthophosphate (R00582, EC 3.1.3.3). Catalysed by phosphoserine phosphatase: serB (W903_0737).

[Formaldehyde assimilation, ribulose monophosphate pathway (module M00345, partly present)]
Step 1: D-Ribulose 5-phosphate + Formaldehyde => D-arabino-Hex-3-ulose 6-phosphate. Reaction R05338. No gene is listed for this step.
Step 2: D-arabino-Hex-3-ulose 6-phosphate => D-Fructose 6-phosphate. Reaction R05339. No gene is listed for this step.
Step 3: D-Fructose 6-phosphate => D-Fructose 1,6-bisphosphate. ATP + D-Fructose 6-phosphate <=> ADP + D-Fructose 1,6-bisphosphate (R00756, EC 2.7.1.11). Catalysed by 6-phosphofructokinase 1: pfkA (W903_1008).
Step 4: D-Fructose 1,6-bisphosphate <=> D-Glyceraldehyde 3-phosphate. D-Fructose 1,6-bisphosphate <=> Glycerone phosphate + D-Glyceraldehyde 3-phosphate (R01068, EC 4.1.2.13). Catalysed by fructose-bisphosphate aldolase, class II: fba (W903_0185).

[Further reactions]
- Glycine => L-Serine. 5,10-Methylenetetrahydrofolate + Glycine + H2O <=> Tetrahydrofolate + L-Serine (R00945, EC 2.1.2.1). Catalysed by glycine hydroxymethyltransferase: W903_1159.
- 2-Phospho-D-glycerate <=> Phosphoenolpyruvate. 2-Phospho-D-glycerate <=> Phosphoenolpyruvate + H2O (R00658, EC 4.2.1.11). Catalysed by enolase 1/2/3: eno (W903_0740).
- Phosphoenolpyruvate => Oxaloacetate. Orthophosphate + Oxaloacetate <=> H2O + Phosphoenolpyruvate + CO2 (R00345, EC 4.1.1.31). Catalysed by phosphoenolpyruvate carboxylase: W903_0845.
- Acetate <=> Acetyl phosphate. ATP + Acetate <=> ADP + Acetyl phosphate (R00315, EC 2.7.2.1). Catalysed by acetate kinase: ackA (W903_0235).
- Acetyl phosphate <=> Acetyl-CoA. Acetyl-CoA + Orthophosphate <=> CoA + Acetyl phosphate (R00230, EC 2.3.1.8). Catalysed by phosphate acetyltransferase: pta (W903_1176).
- D-Fructose 1,6-bisphosphate => D-Fructose 6-phosphate. D-Fructose 1,6-bisphosphate + H2O <=> D-Fructose 6-phosphate + Orthophosphate (R00762, EC 3.1.3.11). Catalysed by fructose-1,6-bisphosphatase III: fbp (W903_0693).
- L-Serine => 5,10-Methylenetetrahydromethanopterin. L-Serine + 5,6,7,8-Tetrahydromethanopterin <=> 5,10-Methylenetetrahydromethanopterin + Glycine + H2O (R09099, EC 2.1.2.1). Catalysed by glycine hydroxymethyltransferase: W903_1159.
- 2-Phospho-D-glycerate <=> 3-Phospho-D-glycerate (R01518, EC 5.4.2.11). Catalysed by 2,3-bisphosphoglycerate-dependent phosphoglycerate mutase: W903_0849, W903_1935.

[Compounds on the reference map, across all species]
CO2; Pyruvate; Acetyl-CoA; Acetate; Oxaloacetate; Glycine; Glyoxylate; Formate; L-Serine; Formaldehyde; Phosphoenolpyruvate; L-Tyrosine; D-Fructose 6-phosphate; Tetrahydrofolate; Glycerone phosphate; D-Glyceraldehyde 3-phosphate; Methanol; 5,10-Methylenetetrahydrofolate; (S)-Malate; Hydroxypyruvate; Glycerone; 3-Phospho-D-glycerate; D-Ribulose 5-phosphate; Methylamine; Acetyl phosphate; D-Xylulose 5-phosphate; CO; D-Glycerate; 2-Oxoadipate; D-Fructose 1,6-bisphosphate; Tyramine; Dimethylamine; Trimethylamine; Sulfoacetaldehyde; 2-Phospho-D-glycerate; Methanofuran; Coenzyme F420; Formylmethanofuran; O-Phospho-L-serine; S-Formylglutathione; N-Methyl-L-glutamate; Reduced coenzyme F420; Trimethylamine N-oxide; 5,6,7,8-Tetrahydromethanopterin; 5-Formyl-5,6,7,8-tetrahydromethanopterin; Methane; 3-Phosphonooxypyruvate; Coenzyme M; 2-(Methylthio)ethanesulfonate; 5,10-Methenyltetrahydromethanopterin; L-Malyl-CoA; 5,10-Methylenetetrahydromethanopterin; 5-Methyl-5,6,7,8-tetrahydromethanopterin; Coenzyme B; 5-Amino-6-(1-D-ribitylamino)uracil; Coenzyme M 7-mercaptoheptanoylthreonine-phosphate heterodisulfide; 3-Sulfopyruvate; D-arabino-Hex-3-ulose 6-phosphate; (2R)-O-Phospho-3-sulfolactate; (2R)-3-Sulfolactate; S-(Hydroxymethyl)glutathione; (R)-(Homo)2-citrate; 2-Oxopimelate; 2-Oxosuberate; 7-Oxoheptanoic acid; 7-Mercaptoheptanoic acid; 7-Mercaptoheptanoylthreonine; (-)-threo-Iso(homo)2-citrate; (R)-(Homo)3-citrate; (-)-threo-Iso(homo)3-citrate; 5-Methyl-H4SPT; Tetrahydrosarcinapterin; Coenzyme F420-3; Coenzyme F420-1; Coenzyme F420-0; 7,8-Didemethyl-8-hydroxy-5-deazariboflavin; (2S)-Lactyl-2-diphospho-5'-guanosine; (2S)-2-Phospholactate; cis-(Homo)2-aconitate; cis-(Homo)3-aconitate; gamma-Glutamyltyramine; (5-Formylfuran-3-yl)methyl phosphate; [5-(Aminomethyl)furan-3-yl]methyl phosphate; [5-(Aminomethyl)furan-3-yl]methyl diphosphate; (4-{4-[2-(gamma-L-Glutamylamino)ethyl]phenoxymethyl}furan-2-yl)methanamine; 5-Amino-5-(4-hydroxybenzyl)-6-(D-ribitylimino)-5,6-dihydrouracil; Dehydro coenzyme F420-0; Enolpyruvoyl-2-diphospho-5'-guanosine

[Modules complete in this genome]
- Serine biosynthesis, glycerate-3P => serine (M00020)

[Related pathways]
- Glycolysis / Gluconeogenesis; Pentose phosphate pathway; Glycine, serine and threonine metabolism; Lysine biosynthesis; Glyoxylate and dicarboxylate metabolism; Riboflavin metabolism; Folate biosynthesis; Nitrogen metabolism; Sulfur metabolism
